Cardiolipin Biosynthesis CL(18:1(11Z)/18:1(11Z)/20:4(5Z,8Z,11Z,14Z)/18:2(9Z,12Z)) (SMP0028571, PW029448)

Organism: Homo sapiens
Category: Metabolite Pathway / Metabolic

Description
Cardiolipin (CL) is an important component of the inner mitochondrial membrane where it constitutes about 20% of the total lipid composition. It is essential for the optimal function of numerous enzymes that are involved in mitochondrial energy metabolism. (Wikipedia) Cardiolipin biosynthesis occurs mainly in the mitochondria, but there also exists an alternative synthesis route for CDP-diacylglycerol that takes place in the endoplasmic reticulum. This second route may supplement this pathway. All membrane-localized enzymes are coloured dark green in the image. First, dihydroxyacetone phosphate (or glycerone phosphate) from glycolysis is used by the cytosolic enzyme glycerol-3-phosphate dehydrogenase [NAD(+)] to synthesize sn-glycerol 3-phosphate. Second, the mitochondrial outer membrane enzyme glycerol-3-phosphate acyltransferase esterifies an acyl-group to the sn-1 position of sn-glycerol 3-phosphate to form 1-acyl-sn-glycerol 3-phosphate (lysophosphatidic acid or LPA). Third, the enzyme 1-acyl-sn-glycerol-3-phosphate acyltransferase converts LPA into phosphatidic acid (PA or 1,2-diacyl-sn-glycerol 3-phosphate) by esterifying an acyl-group to the sn-2 position of the glycerol backbone. PA is then transferred to the inner mitochondrial membrane to continue cardiolipin synthesis. Fourth, magnesium-dependent phosphatidate cytidylyltransferase catalyzes the conversion of PA into CDP-diacylglycerol. Fifth, CDP-diacylglycerol--glycerol-3-phosphate 3-phosphatidyltransferase synthesizes phosphatidylglycerophosphate (PGP). Sixth, phosphatidylglycerophosphatase and protein-tyrosine phosphatase dephosphorylates PGP to form phosphatidylglycerol (PG). Last, cardiolipin synthase catalyzes the synthesis of cardiolipin by transferring a phosphatidyl group from a second CDP-diacylglycerol to PG. It requires a divalent metal cation cofactor.

Proteins
Phosphatidate cytidylyltransferase 2 (CDS2, O95674); Cardiolipin synthase (CRLS1, Q9UJA2); CDP-diacylglycerol--glycerol-3-phosphate 3-phosphatidyltransferase, mitochondrial (PGS1, Q32NB8); Glycerol-3-phosphate acyltransferase 1, mitochondrial (GPAM, Q9HCL2); Glycerol-3-phosphate dehydrogenase [NAD(+)], cytoplasmic (GPD1, P21695); Phosphatidylglycerophosphatase and protein-tyrosine phosphatase 1 (PTPMT1, Q8WUK0); 1-acyl-sn-glycerol-3-phosphate acyltransferase epsilon (AGPAT5, Q9NUQ2)

Metabolites
CDP-DG(18:1(11Z)/18:1(11Z)); CDP-DG(20:4(5Z,8Z,11Z,14Z)/18:2(9Z,12Z)); CL(18:1(11Z)/18:1(11Z)/20:4(5Z,8Z,11Z,14Z)/18:2(9Z,12Z)); Coenzyme A; Cytidine monophosphate; Cytidine triphosphate; Dihydroxyacetone phosphate; Glycerol 3-phosphate; Hydrogen Ion; LPA(18:1(11Z)/0:0); NAD; NADH; PA(18:1(11Z)/18:1(11Z)); PG(18:1(11Z)/18:1(11Z)); PGP(18:1(11Z)/18:1(11Z)); Phosphate; Pyrophosphate; Water; cis-Vaccenoyl-CoA

Reactions
1. NADH + Dihydroxyacetone phosphate + Hydrogen Ion => NAD + Glycerol 3-phosphate; enzyme: Glycerol-3-phosphate dehydrogenase [NAD(+)], cytoplasmic (GPD1)
2. Glycerol 3-phosphate + cis-Vaccenoyl-CoA => Coenzyme A + LPA(18:1(11Z)/0:0); enzyme: Glycerol-3-phosphate acyltransferase 1, mitochondrial (GPAM)
3. LPA(18:1(11Z)/0:0) + cis-Vaccenoyl-CoA => Coenzyme A + PA(18:1(11Z)/18:1(11Z)); enzyme: 1-acyl-sn-glycerol-3-phosphate acyltransferase epsilon (AGPAT5)
4. Cytidine triphosphate + PA(18:1(11Z)/18:1(11Z)) => Pyrophosphate + CDP-DG(18:1(11Z)/18:1(11Z)); enzyme: Phosphatidate cytidylyltransferase 2 (CDS2); EC 2.7.7.41
5. CDP-DG(18:1(11Z)/18:1(11Z)) + Glycerol 3-phosphate => Cytidine monophosphate + PGP(18:1(11Z)/18:1(11Z)); enzyme: CDP-diacylglycerol--glycerol-3-phosphate 3-phosphatidyltransferase, mitochondrial (PGS1); EC 2.7.8.5
6. Water + PGP(18:1(11Z)/18:1(11Z)) => Phosphate + PG(18:1(11Z)/18:1(11Z)); enzyme: Phosphatidylglycerophosphatase and protein-tyrosine phosphatase 1 (PTPMT1)
7. CDP-DG(20:4(5Z,8Z,11Z,14Z)/18:2(9Z,12Z)) + PG(18:1(11Z)/18:1(11Z)) => Cytidine monophosphate + CL(18:1(11Z)/18:1(11Z)/20:4(5Z,8Z,11Z,14Z)/18:2(9Z,12Z)); enzyme: Cardiolipin synthase (CRLS1)

Linked pathways
Glycolysis via Dihydroxyacetone phosphate

References
PMID 16678169, PMID 21173190, PMID 22409430, PMID 18238778, PMID 16460752, PMID 24549054, PMID 7772607, PMID 14702039, PMID 17974005